A KEGG organism pathway
Organism: Sphingorhabdus sp. SMR4y (Prokaryotes > Bacteria > Alphaproteobacteria > Sphingorhabdus)
Genes are placed on KEGG's reference pathway by orthology. The organism may not use every step.

Reactions:
- Perillyl aldehyde => Perillic acid. Perillyl aldehyde + H2O + NAD+ <=> Perillic acid + NADH + H+ (R06366, EC 1.2.1.3). Catalysed by aldehyde dehydrogenase (NAD+): gabD (SPHFLASMR4Y_01889).
- Limonene-1,2-epoxide => Limonene-1,2-diol. Limonene-1,2-epoxide + H2O <=> Limonene-1,2-diol (R05784, EC 3.3.2.8). Catalysed by limonene-1,2-epoxide hydrolase: limA (SPHFLASMR4Y_01933).
- (4S)-Limonene-1,2-epoxide => (1R,2R,4S)-Limonene-1,2-diol. (4S)-Limonene-1,2-epoxide + H2O <=> (1R,2R,4S)-Limonene-1,2-diol (R09387, EC 3.3.2.8). Catalysed by limonene-1,2-epoxide hydrolase: limA.

The pathway described above: Limonene and pinene degradation - Sphingorhabdus sp. SMR4y
KEGG pathway sfla00903
Class: Metabolism > Metabolism of terpenoids and polyketides
